Reactions with no subsystem in Streptococcus intermedius
Subsystem of 1338.85 (emmamglass/Bacterial_Pathogens_GENRE_Database), a genome-scale metabolic model of Streptococcus intermedius. It holds 159 reactions and 119 genes.
The model names genes by KEGG entries, such as noh:G5V57_16060. These are probably homologs, not this organism's own genes.

1. Acetaldehyde oxime hydro-lyase (rxn02030_c), EC 4.99.1.5
   Aldoxime <=> R-CN + H2O  (cytosol)
   Genes: noh:G5V57_16060

2. Pled (rxn26310_c), EC 2.7.7.65
   2 GTP <=> cdiGMP + 2 PPi + 2 H+  (cytosol)
   Genes: tjr:TherJR_1765 or asoc:CB4_03438 or mmh:Mmah_1021 or wsu:WS0344 or gba:J421_2715 or pek:FFJ24_001360 or cale:FDN13_13375 or dma:DMR_39180 or gur:Gura_1886 or pseg:D3H65_14115 or ahs:AHALO_0538

3. ATP:adenylylsulfate 3'-phosphotransferase (rxn03372_c), EC 2.7.1.25
   Adenylylselenate + ATP <=> 3'-Phosphoadenylylselenate + ADP + H+  (cytosol)
   Genes: cfm:BJL90_12025 or gur:Gura_3828 or ksc:CD178_02331 or bvl:BF3285c1_0489 or rpe:RPE_1761 or bob:GN304_01215

4. Histidinol dehydrogenase (rxn28381_c), EC 1.1.1.23
   H2O + 2 NAD + L-Histidinol <=> 2 NADH + 3 H+ + L-Histidine  (cytosol)
   Genes: bcv:Bcav_2396

5. Protein biosynthesis (protein_rxn)
   0.5 L-Alanine + 0.25 L-Arginine + 0.5 L-Asparagine + 0.5 L-Aspartate + 0.05 L-Cysteine + 0.25 L-Glutamine + 0.5 L-Glutamate + 0.5 Glycine + 0.05 L-Histidine + 0.5 L-Isoleucine + 0.5 L-Leucine + 0.5 L-Lysine + 0.25 L-Methionine + 0.5 L-Phenylalanine + 0.25 L-Proline + 0.5 L-Serine + 0.5 L-Threonine + 0.05 L-Tryptophan + 0.25 L-Tyrosine + 0.5 L-Valine + H2O + 20 ATP => Protein biosynthesis + 20 ADP + 20 Phosphate  (cytosol)

6. Biomass Reaction (biomass_GmPos)
   0.4 Protein biosynthesis + 0.15 RNA transcription + 0.05 DNA replication + 0.05 Lipid + 0.2 Cell Wall polymer + 0.2 Cofactor Pool + 20 H2O + 20 ATP => Biomass + 20 ADP + 20 Phosphate  (cytosol)

7. Protein Synthesis C (rxn31601_c)
   1.527 L-Glutamate + 0.044 Glycine + 1.153 L-Alanine + 5.7e-05 L-Lysine + 0.414 L-Aspartate + 0.096 L-Arginine + 0.612 L-Serine + 0.123 L-Methionine + 0.004 L-Tryptophan + 0.313 L-Phenylalanine + 0.244 L-Tyrosine + 1.509 L-Leucine + 0.091 L-Histidine + 0.762 L-Proline + 0.249 L-Valine + 0.175 L-Threonine + 0.464 L-Isoleucine + 0.031 L-Cystine <=> Protein  (cytosol)

8. Protein synthesis (B. subtilis) (rxn05296_c)
   0.4928 L-Glutamate + 0.7723 Glycine + 0.5051 L-Alanine + 0.6114 L-Lysine + 0.2801 L-Aspartate + 0.3653 L-Arginine + 0.4928 L-Glutamine + 0.4091 L-Serine + 0.2145 L-Methionine + 0.1028 L-Tryptophan + 0.3329 L-Phenylalanine + 0.2097 L-Tyrosine + 0.1073 L-Cysteine + 0.6555 L-Leucine + 0.1546 L-Histidine + 0.3041 L-Proline + 0.2801 L-Asparagine + 0.5807 L-Valine + 0.3526 L-Threonine + 0.5107 L-Isoleucine <=> Protein  (cytosol)

9. alpha-1,4-glucan-protein synthase (UDP-forming) (rxn27511_c), EC 2.4.1.112
   UDP-GLUCOSE + Protein <=> Cpd-8540 + UDP  (cytosol)

10. alpha-1,4-glucan-protein synthase (UDP-forming) (rxn27512_c), EC 2.4.1.112
   General-Protein-Substrates + UDP-GLUCOSE <=> UDP + Cpd-8540  (cytosol)

11. protein synthesis reaction (rxn12192_c)
   4.2 ATP + 0.05 L-Lysyl-tRNA + 0.13 L-Alanyl-tRNA + 0.07 L-Leucyl-tRNA + 0.03 L-Arginyl-tRNA + 0.04 Gln-tRNA(Gln) + 0.2 Glycyl-tRNA(Gly) + 0.02 L-Methionyl-tRNA + 0.04 L-Seryl-tRNA(Ser) + 0.08 L-Valyl-tRNA(Val) + 0.04 L-Prolyl-tRNA(Pro) + 0.02 L-Tyrosyl-tRNA(Tyr) + 0.04 L-Aspartyl-tRNA(Asp) + 0.04 L-Glutamyl-tRNA-Glu + 0.01 L-Histidyl-tRNA(His) + 0.05 L-Threonyl-tRNA(Thr) + 0.02 L-Cysteinyl-tRNA(Cys) + 0.05 L-Isoleucyl-tRNA(Ile) + 0.04 Asn-tRNA(Asn) + 0.02 L-Phenylalanyl-tRNA(Phe) + 0.01 L-Tryptophanyl-tRNA(Trp) <=> 4.2 ADP + 4.2 Phosphate + 0.0988 Protein + 0.02 tRNA(Tyr) + 0.13 tRNA(Ala) + 0.03 tRNA(Arg) + 0.04 tRNA(Asn) + 0.04 tRNA(Asp) + 0.02 tRNA(Cys) + 0.04 tRNA(Gln) + 0.04 tRNA-Glu + 0.2 tRNA(Gly) + 0.01 tRNA(His) + 0.05 tRNA(Ile) + 0.07 tRNA(Leu) + 0.05 tRNA(Lys) + 0.02 tRNA(Met) + 0.02 tRNA(Phe) + 0.04 tRNA(Pro) + 0.04 tRNA(Ser) + 0.05 tRNA(Thr) + 0.01 tRNA(Trp) + 0.08 tRNA(Val)  (cytosol)

12. rxn05787 (rxn05787_c)
   Protein <=> L-Glutamyl-tRNA-Glu  (cytosol)

13. Glutamyl-tRNA synthetase, mitochondrial (rxn13032_c)
   ATP + L-Glutamate <=> PPi + AMP + L-Glutamyl-tRNA-Glu  (cytosol)

14. L Glutamate Trna Glu Ligase Amp Forming (rxn31475_c)
   33 ATP + 26 L-Glutamate + 12 tRNA-Glu <=> 22 PPi + 43 AMP + 39 H+ + 6 L-Glutamyl-tRNA-Glu  (cytosol)

15. dTDPglucose 4-epimerase (rxn32605_c), EC 5.1.3.2
   dTDPglucose <=> dTDP-galactose  (cytosol)
   Genes: eft:M395_04340 or sib:SIR_1892 or sib:SIR_0937

16. L-lysine:[tRNA(Ile2)]-cytidine34 ligase (AMP-forming) (rxn16439_c), EC 6.3.4.19
   [tRNA(Ile2)]-cytidine34 + ATP + L-Lysine <=> [tRNA(Ile2)]-lysidine34 + H2O + PPi + AMP  (cytosol)
   Genes: sie:SCIM_0009

17. 6-Phospho-Beta-D-Glucosyl-(1->4)-D-Glucose 6-Phosphoglucohydrolase (rxn15078_c), EC 3.2.1.86
   cellobiose 6-phoshate + H2O <=> beta-D-Glucose + beta-D-Glucose 6-phosphate  (cytosol)
   Genes: siu:SII_1147 or ssa:SSA_0395 or sie:SCIM_1308 or sie:SCIM_0223

18. N-Acetylmuramoyl-Ala amidohydrolase (rxn02875_c), EC 3.5.1.28
   N-Acetylmuramoyl-Ala + H2O <=> N-Acetyl-D-muramoate + L-Alanine  (cytosol)
   Genes: ssa:SSA_0860 or pmq:PM3016_5419 or cbut:ATN24_10650 or cdj:BFC22_03470 or sang:SAIN_1206 or aoe:Clos_2439 or bso:BSNT_08306 or stn:STND_1949

19. Hydrogen Sulfide Nadp Oxidoreductase (rxn31408_c)
   3 H2O + NADP + H2S <=> NADPH + 5 H+ + Sulfite  (cytosol)
   Genes: pprt:ET464_08830

20. O3-Acetyl-L-serine acetate-lyase (adding hydrogen sulfide) (rxn33241_c), EC 2.5.1.47, 2.5.1.49
   H2S2O3 + O-Acetyl-L-serine + trdrd <=> Acetate + H+ + Sulfite + L-Cysteine + trdox  (cytosol)
   Genes: sans:DK43_08085

21. O-Succinylhomoserine (Thiol)-Lyase (rxn32907_c), EC 2.5.1.48
   L-Cysteine + O-Succinyl-L-homoserine => Cystathionine + Succinate + H+  (cytosol)
   Genes: sans:DK43_07855

22. O4 Succinyl L Homoserine Hydrogen Sulfide S 3 Amino 3 Carboxypropyl Transferase; O Succinyl L Homoserine Succinate Lyase Adding Hydrogen Sulfide (rxn39103_c)
   Thioether + O-Succinyl-L-homoserine <=> Succinate + Homocysteine  (cytosol)
   Genes: sans:DK43_07855

23. rxn11118 (rxn11118_c)
   2 L-Cysteine => 2 H+ + L-Cystine  (cytosol)

24. biotin synthase (ala-L producing) (rxn10089_c)
   L-Cysteine + Dethiobiotin => L-Alanine + 2 H+ + BIOT  (cytosol)

25. Cofactor Pool (cofactor_rxn)
   0.005 K+ + 0.005 BIOT + 0.005 PAN + 0.005 Pyridoxol + 0.005 Folate + 0.005 Nicotinamide + 0.005 ABEE + 0.005 Riboflavin + 0.005 Thiamin + 0.005 Co2+ + 0.005 Mn2+ + 0.005 Mg + 0.005 Na+ + 0.005 Ca2+ + 0.005 Fe2+ + 0.005 Cl- + 0.005 Acetyl-CoA + 0.0005 CoA + 0.0005 FAD + 0.005 NAD + 0.005 NADH + 0.005 NADP + 0.005 NADPH + 0.005 ATP + 0.005 ADP + 0.5 Phosphate + 0.005 PPi + 0.005 GTP + 0.005 GDP => Cofactor Pool  (cytosol)

26. Purine-Nucleoside:Phosphate Ribosyltransferase (rxn01684_c), EC 2.4.2.1
   Purine + Ribose 1-phosphate => Nebularine + Phosphate  (cytosol)
   Genes: sie:SCIM_0610 or ssa:SSA_2046 or siu:SII_1038

27. 3'(2'),5'-BISPHOSPHATE-NUCLEOTIDASE-RXN (rxn32810_c), EC 3.1.3.7
   Adenosine 3-5-bisphosphate + H2O => Phosphate + AMP  (cytosol)
   Genes: dal:Dalk_2742 or cdc:CD196_1175 or sie:SCIM_1135

28. Glucose 6-Phosphate Dehydrogenase (G6P-A) (rxn35355_c), EC 1.1.1.49
   NADP + 6-O-phosphonato-alpha-D-glucopyranose <=> NADPH + H+ + 6-phospho-D-glucono-1-5-lactone  (cytosol)
   Genes: siu:SII_0562

29. [enzyme]-S-sulfanylcysteine:tRNA-uridine sulfurtransferase(ATP-hydrolysing) (rxn14132_c), EC 2.8.1.4
   tRNA uridine + C15812 + ATP <=> C15811 + tRNA containing s2U + PPi + AMP  (cytosol)
   Genes: sib:SIR_1875

30. tRNA uridine 5-carboxymethylaminomethyl modification (rxn14208_c)
   Glycine + 5-Formyltetrahydrofolate + AH2 + tRNA containing s2U <=> H2O + Tetrahydrofolate + A + tRNA containing cnm5s2U  (cytosol)
   Genes: toh:BCB71_09540 or bbay:A4V04_10485 or daa:AKL17_4538 or ecas:ECBG_01141 or lvs:LOKVESSMR4R_03574 or tav:G4V39_07830 or siu:SII_1842 or ott:OTT_1867 or mgz:GCW_03610 or sib:SIR_1022

31. CTP,CTP,ATP:tRNA cytidylyl,cytidylyl,adenylyltransferase (rxn16219_c), EC 2.7.7.72
   tRNA precursor + ATP + 2 CTP <=> tRNA with a 3' CCA end + 3 PPi  (cytosol)
   Genes: sie:SCIM_1083 or lwd:JCM16777_0887 or cni:Calni_0967

32. ATP:tRNA adenylyltransferase (rxn16223_c), EC 2.7.7.72
   tRNA with a 3' CC + ATP <=> PPi + H+ + tRNA with a 3' CCA end  (cytosol)
   Genes: sie:SCIM_1083 or lwd:JCM16777_0887 or cni:Calni_0967

33. CTP:tRNA cytidylyltransferase (rxn16220_c), EC 2.7.7.72
   CTP + tRNA precursor <=> tRNA with a 3' cytidine + PPi  (cytosol)
   Genes: sie:SCIM_1083 or lwd:JCM16777_0887 or cni:Calni_0967

34. CTP:tRNA cytidylyltransferase (rxn16221_c), EC 2.7.7.72
   CTP + tRNA with a 3' cytidine <=> tRNA with a 3' CC + PPi + H+  (cytosol)
   Genes: sie:SCIM_1083 or lwd:JCM16777_0887 or cni:Calni_0967

35. Methanol Hydrogen Peroxide Oxidoreductase (rxn31397_c), EC 1.11.1.21, 1.11.1.6, 1.11.1.7
   Methanol + H2O2 => Formaldehyde + 2 H2O  (cytosol)
   Genes: rsa:RSal33209_0845

36. (Deoxyribonucleotide)n:5'-phospho-(deoxyribonucleotide)m ligase (AMP-forming, NMN-forming) (rxn15043_c), EC 6.5.1.2
   DNA 5'-phosphate + NAD <=> Nicotinamide ribonucleotide + DNA + AMP  (cytosol)
   Genes: sie:SCIM_0894 or rum:CK1_05510

37. (Deoxyribonucleotide)n:5'-phospho-(deoxyribonucleotide)m ligase (AMP-forming) (rxn15042_c), EC 6.5.1.1
   DNA 5'-phosphate + ATP <=> PPi + AMP + DNA  (cytosol)
   Genes: mgos:DIU38_006105

38. Acylphosphatase (rxn34191_c), EC 3.6.1.7
   1,3-Bisphospho-D-glycerate + H2O => 3-Phosphoglycerate + Phosphate + H+  (cytosol)
   Genes: sib:SIR_0367

39. (S)-2-Aceto-2-hydroxybutanoate pyruvate-lyase (carboxylating) (rxn31792_c), EC 2.2.1.6
   2-Oxobutyrate + 2-Hydroxyethyl-ThPP <=> 2-Aceto-2-hydroxybutanoate + TPP  (cytosol)
   Genes: siu:SII_0446

40. (S)-2-Acetolactate pyruvate-lyase (carboxylating) (rxn34626_c), EC 2.2.1.6
   2-Hydroxyethyl-ThPP + Pyruvate <=> (2S)-2-hydroxy-2-methyl-3-oxobutanoate + TPP  (cytosol)
   Genes: siu:SII_0446

41. 2-Acetolactate pyruvate-lyase (carboxylating) (rxn33391_c), EC 2.2.1.6
   Pyruvate + 2-Hydroxyethyl-ThPP <=> TPP + ALCTT  (cytosol)
   Genes: siu:SII_0446

42. Lumped Isoleucine Synthesis (rxn33937_c), EC 1.1.1.86, 4.2.1.9
   NADPH + H+ + 2-Aceto-2-hydroxybutanoate <=> H2O + NADP + 3MOP  (cytosol)

43. UDP-glucose:ditrans,octacis-undecaprenyl-phosphate glucose phosphotransferase (rxn16485_c), EC 2.7.8.31
   (2Z,6Z,10Z,14Z,18Z,22Z,26Z,30Z,34E,38E)-3,7,11,15,19,23,27,31,35,39,43-undecamethyltetratetraconta-2,6,10,14,18,22,26,30,34,38,42-undecaen-1-yl phosphate + UDP-glucose <=> alpha-D-Glucopyranosyl-diphospho-ditrans,octacis-undecaprenol + UMP  (cytosol)
   Genes: btho:Btheta7330_02882

44. Udp-N-Acetyl-D-Galactosamine:D-Glucuronyl-N-Acetyl-1,3-Beta-D-Galactosaminylproteoglycan Beta-1,4-N-Acetylgalactosaminyltransferase (rxn06741_c), EC 2.4.1.175
   D-Glucuronyl-N-acetyl-1,3-beta-D-galactosaminylproteoglycan + UDP-N-acetyl-D-galactosamine <=> N-Acetyl-beta-D-galactosaminyl-1,4-beta-D-glucuronyl-N-acetyl-1,3- beta-D-galactosaminylproteoglycan + UDP  (cytosol)
   Genes: this:HZT40_01845

45. Alpha-D-Glucuronate:N-Acetyl-Beta-D-Galactosaminyl-(1->4)-Beta-D-Glucuronosyl-Proteoglycan 3-Beta-Glucuronosyltransferase (rxn07241_c), EC 2.4.1.226
   N-Acetyl-beta-D-galactosaminyl-(1->4)-beta-D- glucuronosylproteoglycan + UDPglucuronate <=> beta-D-Glucuronosyl-(1->3)-N-acetyl-beta-D-galactosaminyl-(1->4)- beta-D-glucuronosylproteoglycan + UDP  (cytosol)
   Genes: this:HZT40_01845

46. NADH:(quinone-acceptor) oxidoreductase (rxn06429_c), EC 1.6.5.2
   Vitamin K + NADH + H+ <=> Reduced Vitamin K + NAD  (cytosol)
   Genes: spsy:AZE41_21320 or sans:DK43_03330

47. Monocarboxylic acid amide amidohydrolase (rxn06522_c), EC 3.5.1.4
   Monocarboxylic acid amide + H2O <=> Carboxylic acid + NH3  (cytosol)
   Genes: vei:Veis_0353 or lagg:B0E33_10030 or fbt:D770_25305

48. glutathione-disulfide reductase (rxn34789_c), EC 1.8.1.7
   NADH + H+ + Oxidized glutathione <=> NAD + 2 GSH  (cytosol)
   Genes: llm:llmg_2331 or sib:SIR_0522

49. 2-(S-Glutathionyl)acetyl chloride:glutathione R-transferase (rxn04897_c), EC 2.5.1.18
   GSH + 2-(S-Glutathionyl)acetyl chloride <=> 2-(S-Glutathionyl)acetyl glutathione  (cytosol)

50. Starch Synthase (rxn31314_c), EC 2.4.1.21
   ADPglucose <=> ADP + Amylose  (cytosol)
   Genes: sib:SIR_0482 or teu:TEU_03840 or ecl:EcolC_3180

51. 1,4-alpha-glucan branching enzyme / starch branching enzyme class II (SBE2-1) (rxn31229_c), EC 2.4.1.18
   2 Amylose <=> Starch  (cytosol)
   Genes: bcir:C2I06_09765 or sib:SIR_0479

52. [matodextrin has been excluded, C unbalanced]beta-amylase (BMY1) / 1,4-alpha-D-glucan maltohydrolase (rxn34305_c), EC 3.2.1.2
   H2O + Starch <=> Maltose  (cytosol)
   Genes: siu:SII_0874

53. Alpha-Amylase, Amy3, Putative / 1,4-Alpha-D-Glucan Glucanohydrolase, Putative (rxn31228_c), EC 3.2.1.1
   Starch <=> Dextrin  (cytosol)
   Genes: siu:SII_0874

54. Isomaltase (rxn34303_c), EC 3.2.1.10
   Dextrin + 2 H2O <=> 2 ALPHA-D-GLUCOSE  (cytosol)
   Genes: cbe:Cbei_0735

55. R06199 (rxn15596_c), EC 3.2.1.10, 3.2.1.3
   H2O + Dextrin <=> ALPHA-D-GLUCOSE  (cytosol)
   Genes: cbe:Cbei_0735

56. ADP Glucose Pyrophosphorylase (rxn33894_c), EC 2.7.7.27
   50 ATP + 50 Glucose-1-phosphate <=> 50 ADP + 50 PPi + Starch  (cytosol)

57. rxn03282 (rxn03282_c), EC 1.1.1.1
   5beta-Cholestane-3alpha,7alpha,26-triol + NAD <=> 3alpha,7alpha-Dihydroxy-5beta-cholestan-26-al + NADH + H+  (cytosol)
   Genes: srat:FY406_08510

58. Cellulose Synthase (Udp-Forming) (rxn31840_c), EC 2.4.1.12
   UDP-glucose <=> Cellulose + UDP  (cytosol)
   Genes: bgy:BGLY_4536

59. R06200 (rxn15597_c), EC 3.2.1.4, 3.2.1.91
   H2O + 2 Cellulose <=> CELB  (cytosol)
   Genes: kcr:Kcr_1605

60. Cyanoglycoside glucohydrolase (rxn32425_c), EC 3.2.1.21
   Cyanoglycoside + H2O <=> Cyanohydrin + D-Glucose  (cytosol)
   Genes: noa:BKM31_32915

61. B-Galactosidase (rxn29965_c), EC 3.2.1.108, 3.2.1.23
   D-Glucose + Galactose => LACT + H2O  (cytosol)
   Genes: siu:SII_0432

62. Atp R Mevalonate 5 Phosphotransferase (rxn31430_c)
   9 ATP + 2 Mevalonic acid => 9 ADP + 11 H+ + 9 5-phosphomevalonate  (cytosol)
   Genes: siu:SII_0225

63. Reduced-Riboflavin:Nad+ Oxidoreductase (rxn08521_c), EC 1.5.1.30, 1.5.1.41
   NADH + 2 H+ + Riboflavin <=> Reduced riboflavin + NAD  (cytosol)
   Genes: lpw:LpgJCM5343_16810

64. Fadh2:Nad+ Oxidoreductase (rxn08458_c), EC 1.5.1.37
   NADH + FAD + H+ <=> FADH2 + NAD  (cytosol)
   Genes: lpw:LpgJCM5343_16810

65. tRNA-guanine:queuine tRNA-ribosyltransferase (rxn06485_c), EC 2.4.2.29
   Base Q + tRNA guanine <=> tRNA queuine + Guanine  (cytosol)
   Genes: psf:PSE_3210 or sie:SCIM_1558

66. ATP:N-acetyl-D-glucosamine 1-phosphotransferase (rxn15882_c), EC 2.7.1.162
   ATP + N-Acetyl-beta-D-glucosamine <=> 2-acetamido-2-deoxy-1-O-phosphonato-alpha-D-glucopyranose + ADP + H+  (cytosol)
   Genes: sgn:SGRA_0649 or cgrn:4412665_01849

67. Dolichyl-Diphosphooligosaccharide:Protein-L-Asparagine Oligopolysaccharidotransferase (rxn06620_c), EC 2.4.1.119, 2.4.99.18
   Protein asparagine + Oligosaccharide-PP-Dol <=> Glycoprotein with the oligosaccharide chain attached by N-glycosyl linkage to protein L-asparagine + Dolichyl diphosphate  (cytosol)
   Genes: nga:Ngar_c06000

68. Fructokinase (rxn33497_c), EC 2.7.1.1, 2.7.1.4
   ATP + D-Fructose <=> ADP + H+ + D-fructose-6-phosphate  (cytosol)
   Genes: sib:SIR_1502

69. Udp-Glucose:1,2-Diacyl-3-O-(Alpha-D-Glucopyranosyl)-Sn-Glycerol (1->2) Glucosyltransferase (rxn06869_c), EC 2.4.1.208
   1,2-Diacyl-3-O-(alpha-D-glucopyranosyl)-sn-glycerol + UDP-glucose <=> Glcalpha1->2Glcalpha1->3acyl2Gro + UDP  (cytosol)
   Genes: sib:SIR_0933

70. 4-(phosphonooxy)threonine:NAD oxidoreductase (rxn11663_c), EC 1.1.1.262
   NAD + 4-(Phosphonooxy)-threonine => NADH + CO2 + 3-Amino-2-oxopropyl phosphate  (cytosol)
   Genes: rhj:HZY79_12550

71. L-serine:tRNASec ligase (AMP-forming) (rxn31730_c), EC 6.1.1.11
   tRNA(Sec) + ATP + L-Serine <=> L-Seryl-tRNA(Sec) + 2 ADP + PPi + AMP  (cytosol)
   Genes: sib:SIR_1429

72. 3-Methyl-2-Oxobutanoate:Lipoamide Oxidoreductase(Decarboxylating And Acceptor-2-Methylpropanoylating) (rxn30541_c), EC 1.2.4.4
   H+ + 3-Methyl-2-oxobutanoate + Lipoamide => S-(2-Methylpropionyl)-dihydrolipoamide + CO2  (cytosol)
   Genes: ara:Arad_3395

73. 2-oxoisovalerate dehydrogenase, putative / 3-methyl-2-oxobutanoate dehydrogenase, putative / branched-chain alpha-keto acid dehydrogenase E1 alpha subunit, putative (rxn31250_c), EC 1.2.4.4
   2-Oxo-3-methylvalerate + H+ + Lipoamide <=> S-(2-Methylbutanoyl)-dihydrolipoamide + CO2  (cytosol)
   Genes: ara:Arad_3395

74. 4-Methyl-2-Oxopentanoate:[Dihydrolipoyllysine-Residue (2-Methylpropanoyl)Transferase] Lipoyllysine 2-Oxidoreductase (Decarboxylating, Acceptor-2-Methylpropanoylating) (rxn06031_c), EC 1.2.4.4
   4MOP + Lipoamide <=> S-(3-Methylbutanoyl)-dihydrolipoamide-E + CO2  (cytosol)
   Genes: ara:Arad_3395

75. Peptidoglycan synthesis (peptidoglycan_rxn)
   Undecaprenyl-diphospho-N-acetylmuramoyl-(N-acetylglucosamine)-L-alanyl-gamma-D-glutamyl-L-lysyl-D-alanyl-D-alanine + Undecaprenyl-diphospho-N-acetylmuramoyl--N-acetylglucosamine-L-ala-D-glu-meso-2-6-diaminopimeloyl-D-ala-D-ala + 4 ATP + H2O => generic peptidoglycan (mass) + Bactoprenyl diphosphate + 0.5 D-Alanine + 4 ADP + 4 Phosphate  (cytosol)

76. Udp-N-Acetylmuramoyl-L-Alanyl-Gamma-D-Glutamyl-L-Lysyl-D-Alanyl-D-Alanine Carboxypeptidase (rxn06744_c), EC 3.4.17.8
   H2O + UDP-N-acetylmuramoyl-L-alanyl-D-glutamyl-L-lysyl-D-alanyl-D-alanine <=> UDP-N-acetylmuramoyl-L-alanyl-D-glutamyl-L-lysyl-D-alanine + D-Alanine  (cytosol)

77. UDP-N-acetylmuramoyl-L-alanyl-gamma-D-glutamyl-L-lysyl-D-alanyl-D-alanine carboxypeptidase (rxn14121_c)
   H2O + UDPMurAc(oyl-L-Ala-D-gamma-Glu-L-Lys-D-Ala-D-Ala) <=> D-Alanine + UDP-N-acetylmuramoyl-L-alanyl-D-glutamyl-L-lysyl-D-alanine  (cytosol)

78. Gram positive cell wall biosynthesis (GmPos_cellwall)
   0.05 Teichoic acid + 1.5 generic peptidoglycan (mass) => Cell Wall polymer  (cytosol)

79. fatty-acyl-ACP synthase (n-C14:1ACP), mitochondrial (rxn09434_c)
   3 NADPH + O2 + 2 H+ + Dodecanoyl-ACP + Malonyl-acyl-carrierprotein- <=> Tetradecenoyl-ACP + 3 H2O + 3 NADP + CO2 + ACP  (cytosol)

80. acyl-ACP:1-acyl-sn-glycerol-3-phosphate 2-O-acyltransferase (rxn14402_c), EC 2.3.1.51
   Acyl-[acyl-carrier protein] + 1-Acyl-sn-glycerol 3-phosphate <=> 1,2-diacyl-sn-glycerol 3-phosphate + ACP  (cytosol)
   Genes: sie:SCIM_0583

81. glycoprotein-phosphatidylinositol phosphatidohydrolase (rxn07123_c), EC 3.1.4.50
   H2O <=> 1,2-diacyl-sn-glycerol 3-phosphate  (cytosol)

82. Phosphatidic acid synthase (Ecoli) (rxn10109_c)
   Glycerol-3-phosphate + 0.04 Myristoyl-ACP + Octadecenoyl-ACP + 0.14 Hexadecenoyl-ACP + 0.72 Palmitoyl-ACP + 0.1 Tetradecenoyl-ACP <=> 1,2-diacyl-sn-glycerol 3-phosphate + 2 ACP  (cytosol)

83. acyl-ACP:sn-glycerol-3-phosphate 1-O-acyltransferase (rxn14401_c), EC 2.3.1.15
   Glycerol-3-phosphate + Acyl-[acyl-carrier protein] <=> 1-Acyl-sn-glycerol 3-phosphate + ACP  (cytosol)
   Genes: siu:SII_0840 or sib:SIR_0044

84. rxn11306 (rxn11306_c)
   14 NADPH + 14 H+ + 7 Malonyl-acyl-carrierprotein- + Acyl-[acyl-carrier protein] <=> 7 H2O + 14 NADP + 7 CO2 + hexadecanoyl-acp + 7 ACP  (cytosol)

85. Butyryl [Acyl Carrier Protein] Malonyl [Acyl Carrier Protein] C Acyltransferase Decarboxylating (rxn31460_c)
   18 H+ + 15 Butyryl-ACP + 4 Malonyl-acyl-carrierprotein- <=> 4 CO2 + 4 3-Oxohexanoyl-[acp] + 15 ACP  (cytosol)

86. glycerol-3-phosphate acyltransferase (C14:0) (rxn08547_c), EC 2.3.1.15
   Glycerol-3-phosphate + Myristoyl-ACP <=> 1-tetradecanoyl-sn-glycerol 3-phosphate + ACP  (cytosol)

87. rxn11310 (rxn11310_c)
   15 NADPH + 15 H+ + 8 Malonyl-acyl-carrierprotein- + Acyl-[acyl-carrier protein] <=> Octadecenoyl-ACP + 8 H2O + 15 NADP + 8 CO2 + 8 ACP  (cytosol)

88. glycerol-3-phosphate acyltransferase (C18:0) (rxn08551_c), EC 2.3.1.15
   Octadecanoyl-ACP + H+ + Glycerol-3-phosphate <=> ACP + 1-octadecanoyl-sn-glycerol 3-phosphate  (cytosol)

89. fatty-acyl-ACP synthase (n-C18:1ACP), mitochondrial (rxn09426_c)
   3 NADPH + O2 + 3 H+ + Malonyl-acyl-carrierprotein- + Palmitoyl-ACP <=> 3 H2O + 3 NADP + CO2 + ACP + Octadecenoyl-ACP  (cytosol)

90. fatty-acyl-ACP synthase (n-C16:0ACP), mitochondrial (rxn09432_c)
   2 NADPH + H+ + Myristoyl-ACP + Malonyl-acyl-carrierprotein- <=> H2O + 2 NADP + CO2 + ACP + Palmitoyl-ACP  (cytosol)

91. Fatty acid biosynthesis (n-C16:1) (rxn10103_c)
   13 NADPH + 12 H+ + Acetoacetyl-ACP + 6 Malonyl-acyl-carrierprotein- <=> Hexadecenoyl-ACP + 7 H2O + 13 NADP + 6 CO2 + 6 ACP  (cytosol)

92. 1-tetradecanoyl-sn-glycerol 3-phosphate O-acyltransferase (n-C14:0) (rxn08084_c), EC 2.3.1.51
   1-tetradecanoyl-sn-glycerol 3-phosphate + H+ + Myristoyl-ACP <=> 1,2-ditetradecanoyl-sn-glycerol 3-phosphate + ACP  (cytosol)

93. fatty-acyl-ACP synthase (n-C18:0ACP), mitochondrial (rxn09428_c)
   2 NADPH + 2 H+ + Malonyl-acyl-carrierprotein- + Palmitoyl-ACP <=> H2O + 2 NADP + CO2 + ACP + Octadecanoyl-ACP  (cytosol)

94. CDP-Diacylglycerol pyrophostatase (n-C14:0) (rxn08200_c), EC 3.6.1.26
   CDP-1,2-ditetradecanoylglycerol + H2O <=> 1,2-ditetradecanoyl-sn-glycerol 3-phosphate + CMP + H+  (cytosol)

95. myristoyl-1-acylglycerol-3-phosphate O-acyltransferase (rxn10212_c), EC 2.3.1.51
   H+ + Myristoyl-CoA + 1-tetradecanoyl-sn-glycerol 3-phosphate <=> CoA + 1,2-ditetradecanoyl-sn-glycerol 3-phosphate  (cytosol)

96. diacylglycerol kinase (n-C14:0) (rxn08295_c), EC 2.7.1.107
   ATP + 1,2-Diacyl-sn-glycerol ditetradecanoyl <=> ADP + 1,2-ditetradecanoyl-sn-glycerol 3-phosphate  (cytosol)

97. Lysophospholipase L1 (2-acylglycerophosphotidate, n-C18:0) (periplasm) (rxn08801_c), EC 3.1.1.5
   H2O + 1-octadecanoyl-sn-glycerol 3-phosphate <=> H+ + Glycerol-3-phosphate + ocdca  (cytosol)

98. Phosphatidylglycerol synthase (n-C16:0) (rxn09111_c), EC 2.7.8.5
   CDP-1,2-dihexadecanoylglycerol + Glycerol-3-phosphate <=> CMP + Phosphatidylglycerophosphate dihexadecanoyl  (cytosol)

99. Lipid composition (lipid_rxn)
   0.005 Phosphatidylglycerophosphate ditetradecanoyl + 0.005 Phosphatidylglycerophosphate dihexadecanoyl + 0.005 Phosphatidylglycerol dioctadecanoyl + 0.005 Diglucosyl-1,2 dipalmitoylglycerol + 0.005 Diglucosyl-1,2 dimyristoylglycerol + 0.005 Monoglucosyl-1,2 dipalmitoylglycerol + 0.005 Monoglucosyl-1,2 dimyristoylglycerol => Lipid  (cytosol)

100. Lysophospholipase L1 (2-acylglycerophosphotidate, n-C14:0) (periplasm) (rxn08797_c), EC 3.1.1.5
   H2O + 1-tetradecanoyl-sn-glycerol 3-phosphate <=> Myristic acid + H+ + Glycerol-3-phosphate  (cytosol)

101. Phosphatidylglycerol synthase (n-C14:0) (rxn09109_c), EC 2.7.8.5
   Glycerol-3-phosphate + CDP-1,2-ditetradecanoylglycerol <=> CMP + Phosphatidylglycerophosphate ditetradecanoyl  (cytosol)

102. Phospholipase B (Phosphatidylcholine), Yeast-Specific (Extracellular) (rxn30421_c)
   H2O + 0.005 Lecithin <=> H+ + 0.27 Palmitate + 0.5 Glycerophosphocholine + 0.05 ocdca + 0.02 Decanoate + 0.06 ddca + 0.1 Myristic acid + 0.17 hexadecenoate + 0.24 octadecenoate + 0.09 octadecynoate  (cytosol)

103. b-ketoacyl synthetase (n-C16:1) (rxn10036_c)
   13 NADPH + Acetyl-CoA + 19 H+ + 7 Malonyl-CoA <=> hexadecenoate + 6 H2O + 13 NADP + 8 CoA + 7 CO2  (cytosol)

104. b-ketoacyl synthetase (n-C18:1) (rxn10030_c)
   15 NADPH + Acetyl-CoA + 22 H+ + 8 Malonyl-CoA <=> octadecenoate + 7 H2O + 15 NADP + 9 CoA + 8 CO2  (cytosol)

105. fatty-acid--CoA ligase (octadecynoate) (rxn09447_c), EC 6.2.1.3
   octadecynoate + ATP + CoA <=> Octadecynoyl-CoA + PPi + AMP  (cytosol)

106. Fatty acid oxidation (double bonds on odd num. carbon), peroxisomal (rxn09464_c)
   Octadecynoyl-CoA + 8 H2O + 8 NAD + 6 O2 + 8 CoA <=> 8 NADH + 9 Acetyl-CoA + 6 H2O2 + 9 H+  (cytosol)

107. Acetyl-Coa Carboxylase (Biotin-Dependent) (rxn34705_c), EC 6.4.1.2
   Carboxybiotin-carboxyl-carrier protein + Acetyl-CoA <=> Malonyl-CoA + Holo-[carboxylase]  (cytosol)
   Genes: sie:SCIM_0281 or sie:SCIM_0282

108. biotin carboxylase (rxn34708_c), EC 6.3.4.14
   ATP + H2CO3 + Holo-[carboxylase] <=> ADP + Phosphate + H+ + Carboxybiotin-carboxyl-carrier protein  (cytosol)
   Genes: sie:SCIM_0280

109. Fatty acid oxidation (double bond on odd num. carbon), peroxisomal (rxn09467_c)
   8 H2O + 8 NAD + 7 O2 + 8 CoA + Octadecenoyl-CoA <=> 8 NADH + 9 Acetyl-CoA + 7 H2O2 + 9 H+  (cytosol)

110. acetyl-CoA acyltransferase (tetracosanoyl-CoA), peroxisomal (rxn09480_c)
   3-Oxohexacosyl-CoA + CoA <=> Lignoceroyl-CoA + Acetyl-CoA + H+  (cytosol)

111. fatty acid oxidation (tetradecansoyl-CoA), peroxisomal (rxn09463_c)
   3 H2O + 3 NAD + 3 O2 + 3 CoA + Lignoceroyl-CoA <=> 3 NADH + 3 Acetyl-CoA + 3 H2O2 + 3 H+ + strcoa  (cytosol)

112. Fatty acid oxidation (double bond on odd num. carbon), peroxisomal (rxn09469_c)
   7 H2O + 7 NAD + 6 O2 + 7 CoA + Hexadecenoyl-CoA <=> 7 NADH + 8 Acetyl-CoA + 6 H2O2 + 8 H+  (cytosol)

113. Acyl-CoA:episterol acyltransferase, yeast-specific (rxn13254_c)
   0.015 Myristoyl-CoA + 0.655 Hexadecenoyl-CoA + 0.01 Hexacosanoyl-CoA + 0.27 Octadecenoyl-CoA + 0.02 Palmitoyl-CoA + 0.03 strcoa + 0.01 Episterol <=> 0.01 episterol ester, yeast-specific + CoA + 0.935 H+  (cytosol)

114. Imidazoleglycerol-phosphate dehydratase (rxn30136_c)
   episterol ester, yeast-specific <=> imidazole acetol-phosphate + H2O  (cytosol)

115. stearoyl-1-acylglycerol-3-phosphate O-acyltransferase (rxn10213_c), EC 2.3.1.51
   H+ + strcoa + 1-octadecanoyl-sn-glycerol 3-phosphate <=> CoA + 1,2-dioctadecanoyl-sn-glycerol 3-phosphate  (cytosol)

116. cardiolipin hydrolase (periplasm, n-C18:0) (rxn08224_c)
   cardiolipin tetraoctadecanoyl + H2O <=> 1,2-dioctadecanoyl-sn-glycerol 3-phosphate + Phosphatidylglycerol dioctadecanoyl  (cytosol)

117. cardiolipin synthase (periplasmic, n-C18:0) (rxn08231_c)
   2 Phosphatidylglycerol dioctadecanoyl <=> Glycerol + cardiolipin tetraoctadecanoyl  (cytosol)

118. myristoyl-UDP-glucosyltransferase (monoglucosyl) (rxn10281_c)
   1,2-Diacyl-sn-glycerol ditetradecanoyl + UDP-glucose <=> UDP + Monoglucosyl-1,2 dimyristoylglycerol  (cytosol)

119. myristoyl-UDP-glucosyltransferase (diglucosyl) (rxn10272_c)
   UDP-glucose + Monoglucosyl-1,2 dimyristoylglycerol <=> UDP + Diglucosyl-1,2 dimyristoylglycerol  (cytosol)

120. UDP-N-acetylmuramate:L-alanyl-gamma-D-glutamyl-meso-diaminopimelate ligase (rxn09358_c)
   L-alanine-D-glutamate-meso-2,6-diaminoheptanedioate + ATP + UDP-MurNAc <=> ADP + Phosphate + H+ + UDP-N-acetylmuramoyl-L-alanyl-D-gamma-glutamyl-meso-2-6-diaminopimelate  (cytosol)

121. Utp-Monosaccharide-1-Phosphate Uridylyltransferase (rxn35670_c), EC 2.7.7.64
   UTP + N-Acetyl-D-glucosamine1-phosphate <=> UDP-N-acetyl-D-mannosamine + PPi  (cytosol)

122. para-aminobenzoate synthetase component II (rxn11258_c)
   L-Glutamine + Chorismate => ABEE + Pyruvate + L-Glutamate + H+  (cytosol)

123. Glutamate Synthase (Ferredoxin) (rxn33968_c), EC 1.4.7.1
   2 L-Glutamate + 2 Oxidizedferredoxin <=> 2-Oxoglutarate + 2 H+ + Glutamine + 2 Reducedferredoxin  (cytosol)

124. Imidazole Glycerol Phosphate Synthase (rxn33998_c), EC 2.4.2.-, 4.2.1.19
   Glutamine + phosphoribulosylformimino-AICAR-phosphate => H2O + L-Glutamate + H+ + imidazole acetol-phosphate + AICAR  (cytosol)

125. rxn40941_c, EC 6.3.2.18
   Histamine + ATP + L-Glutamate => ADP + Phosphate + H+  (cytosol)

126. choline oxidase (rxn11744_c), EC 1.1.3.17
   H2O + 2 O2 + Choline => 2 H2O2 + H+ + BET  (cytosol)

127. Glycine/Sarcosine/Dimethylglycine N-Methyltransferase (rxn23650_c), EC 2.1.1.162
   3 S-Adenosyl-L-methionine + Glycine <=> BET + 3 S-Adenosyl-homocysteine + 3 H+  (cytosol)

128. S-adenosyl-L-methionine:rRNA (guanine-N2-)-methyltransferase (rxn07214_c), EC 2.1.1.171, 2.1.1.172, 2.1.1.173
   S-Adenosyl-L-methionine + rRNA <=> rRNA containing N2-methylguanine + S-Adenosyl-homocysteine  (cytosol)
   Genes: vte:BHY08_09145 or dsf:UWK_00711 or siu:SII_0870 or mff:MFFC18_28560 or hha:Hhal_2308 or lalw:BTM29_00355 or llg:44548918_00017 or sib:SIR_1266

129. S-Adenosyl-L-methionine:tRNA (guanine-N1-)-methyltransferase (rxn11548_c)
   tRNA guanine + S-Adenosyl-L-methionine <=> tRNA containing N1-methylguanine + S-Adenosyl-homocysteine + H+  (cytosol)
   Genes: mwo:MWSIV6_0404 or htu:Htur_2749 or sie:SCIM_0963 or psei:GCE65_10615

130. S-adenosyl-L-methionine:rRNA (guanine-N1-)-methyltransferase (rxn07213_c), EC 2.1.1.187, 2.1.1.188, 2.1.1.51
   S-Adenosyl-L-methionine + rRNA <=> rRNA containing N1-methylguanine + S-Adenosyl-homocysteine  (cytosol)
   Genes: sie:SCIM_1511

131. precorrin-6Y C5,15-methyltransferase (decarboxylating) (rxn04051_c), EC 2.1.1.132
   Cobalt-precorrin 6B + 2 S-Adenosyl-L-methionine <=> Cobalt-precorrin 8 + CO2 + 2 S-Adenosyl-homocysteine + H+  (cytosol)
   Genes: mig:Metig_1024

132. L-alanyl-gamma-D-glutamyl-meso-diaminopimelate hydrolase (rxn08773_c)
   H2O + L-alanine-D-glutamate-meso-2,6-diaminoheptanedioate <=> meso-2,6-Diaminopimelate + L-alanine-D-glutamate  (cytosol)

133. Ferrochelatase, mitochondrial (rxn12990_c)
   Protoporphyrin <=> Heme  (cytosol)

134. RNA transcription (rna_rxn)
   0.5 CTP + 0.5 UTP + 2 ATP + 0.5 GTP + H2O => RNA transcription + 2 ADP + 2 Phosphate + PPi  (cytosol)

135. RXN-11041 (rxn28172_c)
   Selenide <=> Selenomethionine  (cytosol)

136. Atp:L-Selenomethione S-Adenosyltransferase (rxn03264_c), EC 2.5.1.6
   H2O + ATP + Selenomethionine <=> Se-Adenosylselenomethionine + Phosphate + PPi + H+  (cytosol)
   Genes: siu:SII_0739

137. Aminotransferase (rxn11204_c)
   L-Tryptophan + 4-methylthio 2-oxobutyrate => L-Methionine + p-hydroxyphenylpyruvate  (cytosol)

138. rxn44344_c, EC 3.13.1.8
   H2O + S-Adenosyl-L-methionine <=> L-Methionine + H+ + Adenosine  (cytosol)

139. rxn01047 (rxn01047_c)
   L-Valine => 3-Oxo-2-methylpropanoate  (cytosol)

140. 2-Methyl-3-oxopropanoate:NAD+ oxidoreductase (CoA-propanoylating) (rxn00671_c), EC 1.2.1.27
   3-Oxo-2-methylpropanoate + NAD + CoA <=> NADH + CO2 + Propionyl-CoA  (cytosol)

141. RXN0-3261 (rxn26045_c), EC 3.4.11.-
   General-Protein-Substrates <=> Peptides + L-Arginine  (cytosol)

142. Flavastacin (rxn18158_c), EC 3.4.24.-, 3.4.24.76
   H2O + General-Protein-Substrates <=> 2 Peptides  (cytosol)

143. DNA replication (dna_rxn)
   dATP + 0.5 dCTP + TTP + 0.5 dGTP + 4 ATP + H2O => DNA replication + 4 ADP + 4 Phosphate + PPi  (cytosol)

144. CDP diacylglycerol inositon 3-phosphatidyltransferase (rxn10737_c)
   L-Inositol + CDP-1,2-dihexadecanoylglycerol <=> CMP + H+ + 1-Phosphatidyl-myo-inositol  (cytosol)

145. phospholipase C (rxn10633_c)
   1-Phosphatidyl-myo-inositol + H2O <=> 1,2-Diacyl-sn-glycerol dihexadecanoyl + H+ + Inositol 1-phosphate  (cytosol)

146. palmitoyl-UDP-glucosyltransferase (monoglucosyl) (rxn10280_c)
   UDP-glucose + 1,2-Diacyl-sn-glycerol dihexadecanoyl <=> UDP + Monoglucosyl-1,2 dipalmitoylglycerol  (cytosol)

147. palmitoyl-UDP-glucosyltransferase (diglucosyl) (rxn10271_c)
   UDP-glucose + Monoglucosyl-1,2 dipalmitoylglycerol <=> UDP + Diglucosyl-1,2 dipalmitoylglycerol  (cytosol)

148. Pyridoxal 5'-Phosphate Synthase (Glutamine Hydrolyzing) (rxn23024_c), EC 4.3.3.6
   NH3 + ribose-5-phosphate + Glyceraldehyde3-phosphate => 4 H2O + Phosphate + Pyridoxal phosphate + H+  (cytosol)

149. JM_Cre_737 (rxn34160_c)
   <=> ATP + ADP  (cytosol)

150. Teichoic acid biosynthesis (teichoicacid_rxn)
   N-Acetyl-beta-D-mannosaminyl-1,4-N-acetyl-D- glucosaminyldiphosphoundecaprenol + CDPglycerol => CMP + Teichoic acid  (cytosol)

151. acyl-CoA:malonyl-CoA C-acyltransferase (decarboxylating, oxoacyl- (rxn05017_c), EC 2.3.1.161
   Dihydromonacolin L => 11 NADPH + S-Adenosyl-L-methionine + Acetyl-CoA + 10 H+ + 8 Malonyl-CoA  (cytosol)

152. acyl-CoA oxidase (hexacanoyl-CoA), peroxisomal (rxn09474_c)
   O2 + Hexacosanoyl-CoA <=> H2O2 + trans-Hexacos-2-enoyl-CoA  (cytosol)

153. 3-hydroxyacyl-CoA dehydratase (3-hydroxyhexacosyl-CoA), peroxisomal (rxn09473_c)
   trans-Hexacos-2-enoyl-CoA + H2O <=> (S)-3-Hydroxyhexacosyl-CoA  (cytosol)

154. 3-hydroxyacyl-CoA dehydrogenase (3-oxohexacosyl-CoA), peroxisomal (rxn09461_c)
   (S)-3-Hydroxyhexacosyl-CoA + NAD <=> 3-Oxohexacosyl-CoA + NADH + H+  (cytosol)

155. L-aspartate:NADP+ oxidoreductase (deaminating) (rxn04953_c), EC 1.4.1.21
   H2O + NADP + L-Aspartate <=> NADPH + NH3 + Oxaloacetate + H+  (cytosol)

156. L-phenylalanine:2-oxo-acid aminotransferase (rxn40283_c)
   L-Phenylalanine + 2-Oxo acid <=> Phenylpyruvate + L-Amino acid  (cytosol)

157. L-Amino-acid:oxygen oxidoreductase (deaminating) (rxn05949_c), EC 1.4.3.2
   H2O + O2 + L-Amino acid <=> NH3 + H2O2 + 2-Oxo acid  (cytosol)

158. L-Ornithine:2-oxo-acid aminotransferase (rxn05981_c), EC 2.6.1.13
   Ornithine + 2-Oxo acid <=> L-Glutamate5-semialdehyde + L-Amino acid  (cytosol)

159. rxn45871_c
   L-Glutamate5-semialdehyde + ADP + Phosphate => ATP + NADPH + L-Glutamate + H+  (cytosol)